I49 (AGStecher/OMM12-Resource): genome-scale metabolic model of Limosilactobacillus reuteri (continued)
- UDP-alpha-D-galactose biosynthesis: 3, 1
- trehalose degradation II (cytosolic): 3, 1
- UDP-N-acetyl-alpha-D-mannosaminouronate biosynthesis: 3, 2
- Salmonella enterica serotype O:54 O antigen biosynthesis: 3, 2
- Escherichia coli serotype O:85/Salmonella enterica serotype O:17 O antigen biosynthesis: 3, 2
- Escherichia coli serotype O:1B/Salmonella enterica serotype O:42 O antigen biosynthesis: 3, 2
- ectoine biosynthesis: 3, 3
- norspermidine biosynthesis: 3, 3
- dipicolinate biosynthesis: 3, 3
- L-methionine salvage from L-homocysteine: 3, 1
- L-homocysteine biosynthesis: 3, 3
- S-methyl-5-thio-alpha-D-ribose 1-phosphate degradation II: 3, 3
- S-methyl-5-thio-alpha-D-ribose 1-phosphate degradation III: 3, 3
- L-arginine degradation I (arginase pathway): 3, 1
- L-arginine degradation VI (arginase 2 pathway): 3, 1
- L-proline biosynthesis III: 3, 1
- L-phenylalanine biosynthesis I: 3, 5
- L-tryptophan degradation VIII (to tryptophol): 3, 5
- indole-3-acetate biosynthesis VI (bacteria): 3, 5
- L-homophenylalanine biosynthesis: 3, 5
- PWY-8086-GS: 3, 4
- D-sorbitol degradation I: 3, 1
- mannitol cycle: 3, 1
- sucrose degradation VII (sucrose 3-dehydrogenase): 3, 1
- sucrose degradation I (sucrose phosphotransferase): 3, 1
- chitin derivatives degradation: 3, 2
- CMP-legionaminate biosynthesis I: 3, 2
- putrescine degradation I: 3, 1
- putrescine degradation IV: 3, 1
- putrescine degradation V: 3, 1
- reductive acetyl coenzyme A pathway I (homoacetogenic bacteria): 3, 2
- formate assimilation into 5,10-methylenetetrahydrofolate: 3, 2
- LWP-GS: 3, 2
- uracil degradation I (reductive): 3, 1
- thymine degradation: 3, 1
- ribose phosphorylation: 3, 3
- inosine-5'-phosphate biosynthesis II: 3, 2
- mono-trans, poly-cis decaprenyl phosphate biosynthesis: 3, 2
- L-leucine degradation I: 3, 1
- L-threonine degradation V: 3, 1
- trehalose biosynthesis IV: 3, 1
- oxalate degradation II: 3, 2
- stellatic acid biosynthesis: 3, 1
- retinoate biosynthesis I: 3, 2
- beta-alanine biosynthesis I: 3, 3
- 4-coumarate degradation (anaerobic): 3, 1
- 4-coumarate degradation (aerobic): 3, 1
- trans-caffeate degradation (aerobic): 3, 1
- dTDP-4-O-demethyl-beta-L-noviose biosynthesis: 3, 4
- dTDP-L-daunosamine biosynthesis: 3, 4
- dTDP-sibirosamine biosynthesis: 3, 4
- 1,2-propanediol biosynthesis from lactate (engineered): 3, 6
- cyanide detoxification I: 3, 0
- cyanide degradation: 3, 0
- phosphopantothenate biosynthesis I: 3, 1
- phosphopantothenate biosynthesis II: 3, 1
- 1,4-dichlorobenzene degradation: 3, 1
- gamma-hexachlorocyclohexane degradation: 3, 1
- resorcinol degradation: 3, 1
- pentachlorophenol degradation: 3, 1
- 4-nitrophenol degradation II: 3, 1
- 4-sulfocatechol degradation: 3, 1
- 3,5-dichlorocatechol degradation: 3, 1
- 4-chlorocatechol degradation: 3, 1
- 3-chlorocatechol degradation I (ortho): 3, 1
- 4,5-dichlorocatechol degradation: 3, 1
- 3,4,6-trichlorocatechol degradation: 3, 1
- chlorosalicylate degradation: 3, 1
- 2,4,6-trichlorophenol degradation: 3, 1
- 3-chlorocatechol degradation II (ortho): 3, 1
- 2,4,5-trichlorophenoxyacetate degradation: 3, 1
- 4-aminophenol degradation: 3, 1
- gamma-resorcylate degradation II: 3, 1
- gamma-resorcylate degradation I: 3, 1
- bile acid biosynthesis, neutral pathway: 3, 0
- thiazole component of thiamine diphosphate biosynthesis II: 3, 4
- thiazole component of thiamine diphosphate biosynthesis I: 3, 4
- THIAZOLE-SYN-GS1: 3, 4
- L-ascorbate biosynthesis VI (engineered pathway): 3, 4
- menaquinol-8 biosynthesis: 3, 1
- menaquinol-7 biosynthesis: 3, 1
- menaquinol-9 biosynthesis: 3, 1
- menaquinol-6 biosynthesis: 3, 1
- menaquinol-10 biosynthesis: 3, 1
- menaquinol-11 biosynthesis: 3, 1
- menaquinol-12 biosynthesis: 3, 1
- menaquinol-13 biosynthesis: 3, 1
- menaquinol-4 biosynthesis I: 3, 1
- thioredoxin pathway: 3, 2
- NADH to cytochrome bd oxidase electron transfer I: 3, 3
- nitrate reduction VIIIb (dissimilatory): 3, 3
- glutathione-glutaredoxin redox reactions: 3, 0
- lipoate biosynthesis and incorporation II: 3, 1
- lipoate salvage I: 3, 1
- lipoate salvage II: 3, 1
- L-glutamate degradation XI (reductive Stickland reaction): 3, 1
- arsenate detoxification III (mycothiol): 2, 6
- oleandomycin activation/inactivation: 2, 4
- arsenate detoxification II: 2, 6
- roxarsone degradation I: 2, 6
- PI-ABC-TRANS: 2, 5
- NA-F0F1ATPSYN: 2, 3
- glutathione-peroxide redox reactions: 2, 1
- polyphosphate metabolism: 2, 1
- NAD biosynthesis III (from nicotinamide): 2, 1
- NAD salvage pathway IV (from nicotinamide riboside): 2, 1
- flavin biosynthesis IV (mammalian): 2, 1
- ethylene biosynthesis I (plants): 2, 1
- L-methionine degradation I (to L-homocysteine): 2, 1
- 2'-deoxymugineic acid phytosiderophore biosynthesis: 2, 1
- S-adenosyl-L-methionine biosynthesis: 2, 1
- SO4ASSIM-PWY2: 2, 1
- L-lactaldehyde degradation (aerobic): 2, 1
- methylglyoxal degradation VII: 2, 1
- L-rhamnose degradation II: 2, 1
- L-malate degradation II: 2, 1
- methanogenesis from acetate: 2, 3
- gallate degradation III (anaerobic): 2, 3
- acetate and ATP formation from acetyl-CoA I: 2, 3
- pyruvate fermentation to acetate II: 2, 3
- acetoacetate degradation (to acetyl CoA): 2, 1
- pyruvate fermentation to butanoate: 2, 1
- polyhydroxybutanoate biosynthesis: 2, 1
- glutaryl-CoA degradation: 2, 1
- ethylmalonyl-CoA pathway: 2, 1
- pyruvate fermentation to acetone: 2, 1
- ketolysis: 2, 1
- pyruvate fermentation to hexanol (engineered): 2, 1
- isopropanol biosynthesis (engineered): 2, 1
- (R)- and (S)-3-hydroxybutanoate biosynthesis (engineered): 2, 1
- 2-methylpropene degradation: 2, 1
- methyl tert-butyl ether degradation: 2, 1
- 2-deoxy-D-ribose degradation II: 2, 1
- PWY-8425: 2, 1
- L-glutamine degradation I: 2, 1
- L-glutamate biosynthesis I: 2, 1
- purine nucleobases degradation I (anaerobic): 2, 3
- L-lysine degradation V: 2, 3
- L-homoserine biosynthesis: 2, 2
- 3-dehydroquinate biosynthesis II (archaea): 2, 2
- spermidine biosynthesis II: 2, 2
- grixazone biosynthesis: 2, 2
- L-methionine biosynthesis IV: 2, 2
- cremeomycin biosynthesis: 2, 2
- PWY-6559-2: 2, 2
- THRBIOSYN-GS: 2, 2
- L-asparagine biosynthesis I: 2, 2
- L-ornithine degradation II (Stickland reaction): 2, 2
- N-3-oxalyl-L-2,3-diaminopropanoate biosynthesis: 2, 2
- betanidin degradation: 2, 1
- matairesinol biosynthesis: 2, 1
- sesamin biosynthesis: 2, 1
- justicidin B biosynthesis: 2, 1
- baicalein degradation (hydrogen peroxide detoxification): 2, 1
- luteolin triglucuronide degradation: 2, 1
- xanthommatin biosynthesis: 2, 1
- S-methyl-L-methionine cycle: 2, 1
- (S)-reticuline biosynthesis I: 2, 4
- L-tyrosine degradation II: 2, 4
- 4-hydroxyphenylpyruvate biosynthesis: 2, 4
- L-tyrosine degradation IV (to 4-methylphenol): 2, 4
- atromentin biosynthesis: 2, 4
- L-tyrosine degradation I: 2, 4
- L-tyrosine biosynthesis I: 2, 4
- pyruvate fermentation to lactate: 2, 3
- 1,2-dichloroethane degradation: 2, 1
- D-xylose degradation IV: 2, 1
- L-arabinose degradation IV: 2, 1
- fructose 2,6-bisphosphate biosynthesis: 2, 1
- N-acetylglucosamine degradation I: 2, 1
- chitin degradation I (archaea): 2, 1
- L-threonine degradation I: 2, 3
- glycine biosynthesis I: 2, 1
- glycine betaine degradation II (mammalian): 2, 1
- glycine betaine degradation I: 2, 1
- glycine betaine degradation III: 2, 1
- PRPP biosynthesis: 2, 2
- canavanine biosynthesis: 2, 2
- formaldehyde oxidation VII (THF pathway): 2, 1
- 4-hydroxymandelate degradation: 2, 0
- 4-hydroxybenzoate biosynthesis IV (plants): 2, 0
- aminopropanol phosphate biosynthesis II: 2, 2
- Rapoport-Luebering glycolytic shunt: 2, 2
- pentose phosphate pathway (partial): 2, 1
- oxalate degradation III: 2, 2
- trehalose degradation VI (periplasmic): 2, 0
- tetrahydrofolate salvage from 5,10-methenyltetrahydrofolate: 2, 1
- trans, trans-farnesyl diphosphate biosynthesis: 2, 1
- L-tyrosine biosynthesis II: 2, 4
- L-phenylalanine biosynthesis II: 2, 4
- L-tyrosine biosynthesis III: 2, 4
- L-carnitine biosynthesis: 2, 1
- pyridoxal 5'-phosphate biosynthesis I: 2, 2
- methyl phomopsenoate biosynthesis: 2, 1
- fucose degradation: 2, 2
- L-lysine degradation III: 2, 2
- L-lysine degradation IV: 2, 2
- dTDP-D-forosamine biosynthesis: 2, 4
- dTDP-D-desosamine biosynthesis: 2, 4
- dTDP-3-acetamido-alpha-D-fucose biosynthesis: 2, 4
- dTDP-D-olivose, dTDP-D-oliose and dTDP-D-mycarose biosynthesis: 2, 4
- dTDP-L-olivose biosynthesis: 2, 4
- dTDP-L-mycarose biosynthesis: 2, 4
- dTDP-L-megosamine biosynthesis: 2, 4
- dTDP-D-beta-fucofuranose biosynthesis: 2, 4
- dTDP-N-acetylthomosamine biosynthesis: 2, 4
- dTDP-N-acetylviosamine biosynthesis: 2, 4
- dTDP-3-acetamido-3,6-dideoxy-alpha-D-glucose biosynthesis: 2, 4
- dTDP-6-deoxy-alpha-D-allose biosynthesis: 2, 4
- dTDP-alpha-D-mycaminose biosynthesis: 2, 4
- dTDP-beta-L-4-epi-vancosamine biosynthesis: 2, 4
- dTDP-beta-L-digitoxose biosynthesis: 2, 4
- dTDP-D-ravidosamine and dTDP-4-acetyl-D-ravidosamine biosynthesis: 2, 4
- glycine betaine biosynthesis I (Gram-negative bacteria): 2, 1
- choline degradation I: 2, 1
- glycine betaine biosynthesis III (plants): 2, 1
- glycine betaine biosynthesis II (Gram-positive bacteria): 2, 1
- beta-alanine biosynthesis IV: 2, 1
- dimethylsulfoniopropanoate biosynthesis I (Wollastonia): 2, 1
- dimethylsulfoniopropanoate biosynthesis II (Spartina): 2, 1
- salicortin biosynthesis: 2, 1
- C20 prostanoid biosynthesis: 2, 2
- coenzyme A biosynthesis II (eukaryotic): 2, 2
- thiamine diphosphate biosynthesis II (Bacillus): 2, 1
- thiamine diphosphate biosynthesis I (E. coli): 2, 1
- thiamine diphosphate biosynthesis III (Staphylococcus): 2, 1
- thiamine diphosphate biosynthesis IV (eukaryotes): 2, 1
- hydroxymethylpyrimidine salvage: 2, 1
- morphine biosynthesis: 2, 4
- phytosterol biosynthesis (plants): 2, 1
- ergosterol biosynthesis I: 2, 1
- 24-epi-campesterol, fucosterol, and clionasterol biosynthesis (diatoms): 2, 1
- 4-toluenesulfonate degradation I: 2, 1
- vanillin and vanillate degradation I: 2, 1
- vanillin and vanillate degradation II: 2, 1
- biotin-carboxyl carrier protein assembly: 2, 2
- 3-hydroxypropanoate cycle: 2, 2
- glyoxylate assimilation: 2, 2
- candicidin biosynthesis: 2, 2
- NADH to cytochrome bo oxidase electron transfer II: 2, 1
- aerobic respiration II (cytochrome c) (yeast): 2, 1
- menaquinol-4 biosynthesis II: 2, 1
- succinate to cytochrome bd oxidase electron transfer: 2, 2
- pyruvate to cytochrome bd oxidase electron transfer: 2, 2
- L-alanine biosynthesis III: 2, 3
- molybdopterin biosynthesis: 2, 3
- [2Fe-2S] iron-sulfur cluster biosynthesis: 2, 3
- tRNA-uridine 2-thiolation and selenation (bacteria): 2, 3
- bis(guanylyl molybdopterin) cofactor sulfurylation: 2, 3
- cytidylyl molybdenum cofactor sulfurylation: 2, 3
- brassinolide biosynthesis II: 2, 5
- brassinolide biosynthesis I: 2, 5
- ISOBILE-BIOSYN: 2, 5
- pyruvate fermentation to acetoin III: 1, 3
- acetaldehyde biosynthesis II: 1, 3
- PWY2B4Q-9: 1, 3
- PWY-8421: 1, 3
- PWY-8422: 1, 3
- PWY-8423: 1, 3
- L-glutamate biosynthesis IV: 1, 1
- urea degradation II: 1, 1
- guadinomine B biosynthesis: 1, 1
- methylgallate degradation: 1, 0
- protocatechuate degradation I (meta-cleavage pathway): 1, 0
- C4 photosynthetic carbon assimilation cycle, NADP-ME type: 1, 0
- sulfoacetaldehyde degradation I: 1, 1
- sulfolactate degradation II: 1, 1
- L-ornithine biosynthesis I: 1, 1
- trans-4-hydroxy-L-proline degradation II: 1, 1
- L-arabinose degradation III: 1, 1
- D-arabinose degradation III: 1, 1
- D-galacturonate degradation II: 1, 1
- D-galactarate degradation II: 1, 1
- D-glucarate degradation II: 1, 1
- D-glucuronate degradation II: 1, 1
- D-xylose degradation III: 1, 1
- L-lyxonate degradation: 1, 1
- D-xylose degradation V: 1, 1
- oxalate degradation IV: 1, 1
- glycine degradation (Stickland reaction): 1, 2
- glycine betaine biosynthesis IV (from glycine): 1, 1
- glycine biosynthesis III: 1, 2
- L-alanine degradation I: 1, 1
- ansatrienin biosynthesis: 1, 1
- PWY-8072: 1, 1
- PWY-8443: 1, 1
- UDP-N-acetyl-D-galactosamine biosynthesis I: 1, 1
- teichuronic acid biosynthesis (B. subtilis 168): 1, 1
- 6-hydroxymethyl-dihydropterin diphosphate biosynthesis III (Chlamydia): 1, 1
- L-asparagine biosynthesis II: 1, 2
- L-asparagine degradation I: 1, 1
- PWY-8402: 1, 1
- beta-alanine biosynthesis III: 1, 1
- PWY-8419: 1, 1
- 5,6-dimethylbenzimidazole biosynthesis I (aerobic): 1, 1
- roseoflavin biosynthesis: 1, 1
- PWY4: 1, 1
- D-cycloserine biosynthesis: 1, 1
- superoxide radicals degradation: 1, 1
- methanol oxidation to formaldehyde IV: 1, 1
- PWY2: 1, 1
- L-alanine degradation II (to D-lactate): 1, 1
- vancomycin resistance I: 1, 1
- PWY-8274: 1, 1
- 4-aminobutanoate degradation IV: 1, 1
- 4-aminobutanoate degradation I: 1, 1
- N-methylpyrrolidone degradation: 1, 1
- 4-hydroxyphenylacetate degradation: 1, 1
- nicotine degradation I (pyridine pathway): 1, 1
- 4-aminobutanoate degradation II: 1, 1
- nicotine degradation II (pyrrolidine pathway): 1, 1
- jadomycin biosynthesis: 1, 2
- L-cysteine degradation II: 1, 1
- phenylacetate degradation I (aerobic): 1, 1
- benzoyl-CoA degradation I (aerobic): 1, 1
- 3-oxoadipate degradation: 1, 1
- 4-methylcatechol degradation (ortho cleavage): 1, 1
- adipate biosynthesis: 1, 1
- adipate degradation: 1, 1
- glycerol-3-phosphate shuttle: 1, 1
- glycerol degradation I: 1, 1
- L-cysteine degradation III: 1, 4
- L-cysteine biosynthesis VIII (Thermococcus kodakarensis): 1, 2
- L-cysteine biosynthesis IX (Trichomonas vaginalis): 1, 2
- pyrimidine nucleobases salvage I: 1, 2
- glycerol degradation V: 1, 1
- glycerol degradation II: 1, 1
- 2-deoxy-D-ribose degradation I: 1, 1
- pyruvate fermentation to propanoate I: 1, 1
- incomplete reductive TCA cycle: 1, 1
- reductive TCA cycle II: 1, 1
- TCA cycle II (plants and fungi): 1, 1
- TCA cycle III (animals): 1, 1
- cannabinoid biosynthesis: 1, 1
- L-serine biosynthesis II: 1, 0
- L-citrulline degradation: 1, 1
- S-methyl-5'-thioadenosine degradation IV: 1, 1
- S-methyl-5'-thioadenosine degradation I: 1, 1
- L-threonine degradation II: 1, 1
- UDP-beta-L-arabinose biosynthesis I (from UDP-alpha-D-xylose): 1, 1
- methylamine degradation II: 1, 1
- myo-inositol degradation I: 1, 1
- D-arabitol degradation: 1, 1
- xylitol degradation: 1, 1
- D-xylose degradation I: 1, 1
- L-histidine degradation III: 1, 1
- geranyl diphosphate biosynthesis: 1, 1
- (3S)-linalool biosynthesis: 1, 1
- linalool biosynthesis I: 1, 1
- ipsdienol biosynthesis: 1, 1
- viridicatumtoxin biosynthesis: 1, 1
- (3R)-linalool biosynthesis: 1, 1
- taurine biosynthesis I: 1, 2
- taurine degradation III: 1, 1
- 4-aminobenzoate biosynthesis: 1, 1
- chloramphenicol biosynthesis: 1, 1
- D-gluconate degradation: 1, 2
- L-idonate degradation: 1, 2
- sorbitol biosynthesis II: 1, 2
- beta-(1,4)-mannan degradation: 1, 1
- beta-1,4-D-mannosyl-N-acetyl-D-glucosamine degradation: 1, 1
- androgen biosynthesis: 1, 3
- testosterone and androsterone degradation to androstendione: 1, 3
- backdoor pathway of androgen biosynthesis: 1, 3
- 11-oxyandrogens biosynthesis: 1, 3
- oxalate degradation VI: 1, 1
- L-lysine biosynthesis IV: 1, 2
- L-lysine degradation XI (mammalian): 1, 2
- L-lysine biosynthesis V: 1, 2
- L-lysine degradation II (L-pipecolate pathway): 1, 2
- ferrichrome A biosynthesis: 1, 1
- geranylgeranyl diphosphate biosynthesis: 1, 1
- fusicoccin A biosynthesis: 1, 1
- plaunotol biosynthesis: 1, 1
- paspaline biosynthesis: 1, 1
- brassicicene C biosynthesis: 1, 1
- ophiobolin F biosynthesis: 1, 1
- mevalonate degradation: 1, 1
- N-methyl-Δ1-pyrrolinium cation biosynthesis: 1, 2
- flavonoid biosynthesis: 1, 0
- phenylpropanoid biosynthesis: 1, 0
- xanthohumol biosynthesis: 1, 0
- chlorogenic acid biosynthesis I: 1, 0
- chlorogenic acid biosynthesis II: 1, 0
- phaselate biosynthesis: 1, 0
- ferulate degradation: 1, 0
- curcuminoid biosynthesis: 1, 0
- caffeoylglucarate biosynthesis: 1, 0
- umbelliferone biosynthesis: 1, 0
- naringenin biosynthesis (engineered): 1, 0
- coumarins biosynthesis (engineered): 1, 0
- hydroxycinnamate sugar acid ester biosynthesis: 1, 0
- Amaryllidacea alkaloids biosynthesis: 1, 0
- flavonoid di-C-glucosylation: 1, 0
- avenanthramide biosynthesis: 1, 0
- methylglyoxal degradation II: 1, 4
- (S,S)-butanediol degradation: 1, 1
- (S,S)-butanediol biosynthesis: 1, 1
- phenylethylamine degradation II: 1, 1
- styrene degradation: 1, 1
- phenylethanol degradation: 1, 1
- trehalose degradation III: 1, 0
- phenylmercury acetate degradation: 1, 2
- creatinine degradation II: 1, 1
- naphthalene degradation (aerobic): 1, 1
- carbaryl degradation: 1, 1
- L-arginine degradation VIII (arginine oxidase pathway): 1, 1
- L-arginine degradation IX (arginine:pyruvate transaminase pathway): 1, 1
- galactitol degradation: 1, 0
- lactose and galactose degradation I: 1, 0
- fructose degradation: 1, 0
- N-acetyl-D-galactosamine degradation: 1, 0
- D-galactosamine and N-acetyl-D-galactosamine degradation: 1, 0
- Spodoptera littoralis pheromone biosynthesis: 1, 1
- 4-amino-2-methyl-5-diphosphomethylpyrimidine biosynthesis: 1, 1
- 4-amino-2-methyl-5-diphosphomethylpyrimidine biosynthesis II: 1, 1
- leukotriene biosynthesis: 1, 5
- gliotoxin biosynthesis: 1, 5
- peptido-conjugates in tissue regeneration biosynthesis: 1, 5
- arachidonate metabolites biosynthesis: 1, 5
- cyclohexanol degradation: 1, 1
- nylon-6 oligomer degradation: 1, 1
- adenosylcobinamide-GDP biosynthesis from cobyrinate a,c-diamide: 1, 1
- L-lyxose degradation: 1, 1
- L-ascorbate degradation I (bacterial, anaerobic): 1, 1
- L-ascorbate degradation II (bacterial, aerobic): 1, 1
- pyoverdine I biosynthesis: 1, 1
- rhizobactin 1021 biosynthesis: 1, 1
- ectoine degradation: 1, 1
- baumannoferrin biosynthesis: 1, 1
- sulfoacetaldehyde degradation II: 1, 1
- coenzyme M biosynthesis I: 1, 1
- mycobactin biosynthesis: 1, 1
- fatty acid biosynthesis (plant mitochondria): 1, 1
- mupirocin biosynthesis: 1, 1
- bryostatin biosynthesis: 1, 1
- pederin biosynthesis: 1, 1
- PWY-8438: 1, 1
- photosynthesis light reactions: 1, 1
- NADPH to cytochrome c oxidase via plastocyanin: 1, 1
- acyl carrier protein activation: 1, 1
- acyl carrier protein metabolism: 1, 1
- petrobactin biosynthesis: 1, 1
- NADH to cytochrome bo oxidase electron transfer I: 1, 1
- aerobic respiration I (cytochrome c): 1, 1
- aerobic respiration III (alternative oxidase pathway): 1, 1
- Fe(II) oxidation: 1, 1
- i antigen and I antigen biosynthesis: 1, 1
- L-selenocysteine biosynthesis I (bacteria): 1, 1
- L-selenocysteine biosynthesis II (archaea and eukaryotes): 1, 1
- L-cysteine biosynthesis II (tRNA-dependent): 1, 1
- methanogenesis from H2 and CO2: 1, 1
- reductive acetyl coenzyme A pathway II (autotrophic methanogens): 1, 1
- galactolipid biosynthesis I: 1, 1
- galactolipid biosynthesis II: 1, 1
- gala-series glycosphingolipids biosynthesis: 1, 1
- tetrapyrrole biosynthesis I (from glutamate): 1, 1
- L-ascorbate biosynthesis I (L-galactose pathway): 1, 1
- acetoin degradation: 1, 1
- L-malate degradation I: 1, 1
- nitrate reduction I (denitrification): 1, 2
- nitrate reduction III (dissimilatory): 1, 2
- nitrate reduction VIII (dissimilatory): 1, 2
- nitrate reduction IX (dissimilatory): 1, 2
- nitrate reduction VII (denitrification): 1, 2
- L-homomethionine biosynthesis: 1, 1
- dimethylsulfoniopropanoate biosynthesis III (algae and phytoplankton): 1, 1
- ethylene biosynthesis III (microbes): 1, 1
- trans-4-hydroxy-L-proline degradation I: 1, 4
- succinate fermentation to butanoate: 1, 1
- crotonyl-CoA/ethylmalonyl-CoA/hydroxybutyryl-CoA cycle (engineered): 1, 1
- tRNA splicing I: 1, 0
- L-leucine degradation IV (Stickland reaction): 1, 1
- heme b biosynthesis IV (Gram-positive bacteria): 1, 1
- tetrahydromethanopterin biosynthesis: 1, 1
- fructan biosynthesis: 1, 1

Biomass reaction Bacterial Gram-positive biomass reaction: 36.5027 H2O + 0.0051655 TPP + 41.3099 ATP + 0.0051655 NAD + 0.302882 L-Glutamate + 0.302882 L-Glutamine + 0.0051655 GSH + 0.0051655 NADP + 0.0434227 UTP + 0.0051655 FAD + 0.131708 L-Methionine + 0.0051655 S-Adenosyl-L-methionine + 0.0051655 CoA + 0.065235 GTP + 0.172124 L-Aspartate + 0.475006 Glycine + 0.310489 L-Alanine + 0.37563 L-Lysine + 0.172124 L-Asparagine + 0.0051655 Riboflavin + 0.224427 L-Arginine + 0.0401912 CTP + 0.25153 L-Serine + 0.063239 L-Tryptophan + 0.204457 L-Phenylalanine + 0.128855 L-Tyrosine + 0.0660919 L-Cysteine + 0.0051655 Tetrahydrofolate + 0.0051655 10-Formyltetrahydrofolate + 0.0142772 dATP + 0.216819 L-Threonine + 0.0277901 dGTP + 0.0142772 TTP + 0.0277901 dCTP + 0.00189232 Bactoprenyl diphosphate + 0.0051655 Heme + 0.00729445 Mn2+ + 0.00729445 Zn2+ + 0.00729445 Sulfate + 0.0051655 Putrescine + 0.0950963 L-Histidine + 0.186864 L-Proline + 0.00729445 Co2+ + 0.357086 L-Valine + 0.0051655 Spermidine + 0.00729445 fe3 + 0.403208 L-Leucine + 0.313818 L-Isoleucine + 0.0051655 ACP + 0.00729445 Ca2+ + 0.00729445 Cu2+ + 0.00729445 Fe2+ + 0.00729445 K+ + 0.00729445 Cl- + 0.00729445 Mg + 0.0051655 5-Methyltetrahydrofolate + 0.0051655 Pyridoxal phosphate + 0.0051655 Calomide + 0.0051655 Siroheme + 0.00868943 Phosphatidylglycerol dioctadecanoyl + 0.00868943 Stearoylcardiolipin (B. subtilis) + 0.00868943 Diisoheptadecanoylphosphatidylglycerol + 0.00868943 Isoheptadecanoylcardiolipin (B. subtilis) + 0.00868943 Dianteisoheptadecanoylphosphatidylglycerol + 0.00868943 Anteisoheptadecanoylcardiolipin (B. subtilis) + 0.00868943 phosphatidylethanolamine dioctadecanoyl + 0.00868943 Dianteisoheptadecanoylphosphatidylethanolamine + 0.00868943 Diisoheptadecanoylphosphatidylethanolamine + 0.00189232 tcam + 0.00189232 Peptidoglycan polymer (n subunits) + 0.00189232 glycerol teichoic acid (n=45), linked, unsubstituted + 0.00189232 glycerol teichoic acid (n=45), linked, D-ala substituted + 0.00189232 glycerol teichoic acid (n=45), linked, glucose substituted + 0.00189232 Stearoyllipoteichoic acid (n=24), linked, unsubstituted + 0.00189232 Isoheptadecanoyllipoteichoic acid (n=24), linked, unsubstituted + 0.00189232 Anteisoheptadecanoyllipoteichoic acid (n=24), linked, unsubstituted + 0.00189232 Stearoyllipoteichoic acid (n=24), linked, glucose substituted + 0.00189232 Isoheptadecanoyllipoteichoic acid (n=24), linked, glucose substituted + 0.00189232 Anteisoheptadecanoyllipoteichoic acid (n=24), linked, glucose substituted + 0.00189232 Stearoyllipoteichoic acid (n=24), linked, N-acetyl-D-glucosamine + 0.00189232 Isoheptadecanoyllipoteichoic acid (n=24), linked, N-acetyl-D-glucosamine + 0.00189232 Anteisoheptadecanoyllipoteichoic acid (n=24), linked, N-acetyl-D-glucosamine + 0.00189232 Stearoyllipoteichoic acid (n=24), linked, D-alanine substituted + 0.00189232 Isoheptadecanoyllipoteichoic acid (n=24), linked, D-alanine substituted + 0.00189232 Anteisoheptadecanoyllipoteichoic acid (n=24), linked, D-alanine substituted => 0.285899 PPi + 41.2497 Phosphate + 41.257 H+ + 41.257 ADP + 0.0051655 apo-ACP + 0.0051655 Dimethylbenzimidazole + 0.0051655 Cobinamide + 0.00756929 Peptidoglycan polymer (n-1 subunits) + Biomass